Path2Models BMID000000142831: Butanoate metabolism
Organism: Providencia stuartii (strain MRSN 2154)
16 reactions and 27 genes.
The model assigns no subsystems; reactions are grouped by the KEGG pathway of their KEGG reaction, so a group may be only a fragment of its pathway. Arrows are two-way because the pipeline did not curate directions.

1. Butanoyl-CoA:oxygen 2-oxidoreductase, EC 1.3.3.6, 1.3.8.1, 1.3.8.7, 1.3.99.-, 1.3.99.2, 1.3.99.3
   H(+) + crotonoyl-CoA(4-) + FADH2 ⇌ H(+) + butanoyl-CoA + FAD  (intracellular)
   Genes: S70_05995

2. butanal:NAD+ oxidoreductase (CoA-acylating), EC 1.2.1.10, 1.2.1.57
   H(+) + NADH(2-) + butanoyl-CoA ⇌ butanal + CoA + NAD(+)  (intracellular)
   Genes: S70_00650

3. (S)-3-Hydroxybutanoyl-CoA:NAD+ oxidoreductase, EC 1.1.1.157, 1.1.1.211, 1.1.1.35
   H(+) + NADH(2-) + acetoacetyl-CoA(4-) ⇌ (S)-3-hydroxybutanoyl-CoA(4-) + NAD(+)  (intracellular)
   Genes: S70_02675 or S70_07695 or S70_09370

4. (S)-3-Hydroxybutanoyl-CoA hydro-lyase, EC 4.2.1.-, 4.2.1.116, 4.2.1.17, 4.2.1.55
   H2O + crotonoyl-CoA(4-) ⇌ (S)-3-hydroxybutanoyl-CoA(4-)  (intracellular)
   Genes: S70_02675 or S70_07695 or S70_09360

5. (S)-3-Hydroxybutanoyl-CoA 3-epimerase, EC 5.1.2.3
   (R)-3-hydroxybutanoyl-CoA(4-) ⇌ (S)-3-hydroxybutanoyl-CoA(4-)  (intracellular)
   Genes: S70_02675 or S70_07695

6. (S)-3-Hydroxybutanoyl-CoA:NADP+ oxidoreductase, EC 1.1.1.157, 1.1.1.35
   H(+) + acetoacetyl-CoA(4-) + NADPH ⇌ (S)-3-hydroxybutanoyl-CoA(4-) + NADP(+)  (intracellular)
   Genes: S70_09370 or S70_02675 or S70_07695

7. Succinate-semialdehyde:NADP+ oxidoreductase, EC 1.2.1.16, 1.2.1.79
   2 H(+) + succinate(2-) + NADPH ⇌ 4-oxobutanoate + H2O + NADP(+)  (intracellular)
   Genes: S70_06450

8. Succinate-semialdehyde:NAD+ oxidoreductase, EC 1.2.1.16, 1.2.1.24
   2 H(+) + NADH(2-) + succinate(2-) ⇌ 4-oxobutanoate + H2O + NAD(+)  (intracellular)
   Genes: S70_06450

9. (R)-Malate:NAD+ oxidoreductase (decarboxylating), EC 1.1.1.83
   (R)-malate(2-) + NAD(+) ⇌ NADH(2-) + CO(2) + pyruvate  (intracellular)
   Genes: S70_07455

10. pyruvate:pyruvate acetaldehydetransferase (decarboxylating), EC 2.2.1.6, 4.1.3.18
   H(+) + 2 pyruvate ⇌ CO(2) + 2-acetyllactate  (intracellular)
   Genes: S70_03920 or S70_03925 or S70_07865 or S70_07870 or S70_11580 or S70_11585

11. pyruvate:ferredoxin 2-oxidoreductase (CoA-acetylating), EC 1.2.7.-, 1.2.7.1
   H(+) + CO(2) + reduced ferredoxin + acetyl-CoA(4-) ⇌ CoA + oxidized ferredoxin + pyruvate  (intracellular)
   Genes: S70_03750 or S70_03755 or S70_03760 or S70_16590

12. Acetyl-CoA:formate C-acetyltransferase, EC 1.97.1.4, 2.3.1.54
   CoA + pyruvate ⇌ acetyl-CoA(4-) + formate  (intracellular)
   Genes: S70_16590 or S70_03750 or S70_03755 or S70_03760

13. (R,R)-Butane-2,3-diol:NAD+ oxidoreductase, EC 1.1.1.4
   H(+) + NADH(2-) + (R)-acetoin ⇌ (R,R)-butane-2,3-diol + NAD(+)  (intracellular)
   Genes: S70_03990

14. (R)-Acetoin:NAD+ oxidoreductase, EC 1.1.1.303, 1.1.1.4, 1.1.1.5
   H(+) + NADH(2-) + butane-2,3-dione ⇌ (R)-acetoin + NAD(+)  (intracellular)
   Genes: S70_03990

15. Butanoyl-CoA:(acceptor) 2,3-oxidoreductase, EC 1.3.1.44, 1.3.8.1, 1.3.99.2
   H(+) + NADH(2-) + crotonoyl-CoA(4-) ⇌ butanoyl-CoA + NAD(+)  (intracellular)
   Genes: S70_05995

16. Succinate:ubiquinone oxidoreductase, EC 1.3.5.1
   succinate(2-) + Ubiquinone ⇌ Ubiquinol + fumarate(2-)  (intracellular)
   Genes: S70_13565 or S70_13570 or S70_13575 or S70_13580 or S70_15740 or S70_15745 or S70_15750 or S70_15755

Genes: S70_05995, S70_02675, S70_07695, S70_09370, S70_09360, S70_06450, S70_03920, S70_03925, S70_07865, S70_07870, S70_11580, S70_11585, S70_16590, S70_03750, S70_03755, S70_03760, S70_00650, S70_07455, S70_03990, S70_13565, S70_13570, S70_13575, S70_13580, S70_15740, S70_15745, S70_15750, S70_15755